A KEGG organism pathway
Organism: Sulfurimicrobium lacus skT11 (Prokaryotes > Bacteria > Betaproteobacteria > Sulfurimicrobium)
Genes are placed on KEGG's reference pathway by orthology. The organism may not use every step.
Only part of this genome's gene assignments is listed here.

Reaction sequence 1:
Step 1: D-Fructose 6-phosphate => D-Glucosamine 6-phosphate. L-Glutamine + D-Fructose 6-phosphate <=> L-Glutamate + D-Glucosamine 6-phosphate (R00768, EC 2.6.1.16). Catalysed by glutamine---fructose-6-phosphate transaminase (isomerizing): glmS (SKTS_36610).
Step 2: D-Glucosamine 6-phosphate => alpha-D-Glucosamine 1-phosphate. alpha-D-Glucosamine 1-phosphate <=> D-Glucosamine 6-phosphate (R02060, EC 5.4.2.10). Catalysed by phosphoglucosamine mutase: glmM (SKTS_32050).
Step 3: alpha-D-Glucosamine 1-phosphate => N-Acetyl-alpha-D-glucosamine 1-phosphate. Acetyl-CoA + alpha-D-Glucosamine 1-phosphate <=> CoA + N-Acetyl-alpha-D-glucosamine 1-phosphate (R05332, EC 2.3.1.157). Catalysed by bifunctional UDP-N-acetylglucosamine pyrophosphorylase / glucosamine-1-phosphate N-acetyltransferase: glmU (SKTS_36620).
Step 4: N-Acetyl-alpha-D-glucosamine 1-phosphate => UDP-N-acetyl-alpha-D-glucosamine. UTP + N-Acetyl-alpha-D-glucosamine 1-phosphate <=> Diphosphate + UDP-N-acetyl-alpha-D-glucosamine (R00416, EC 2.7.7.23). Catalysed by bifunctional UDP-N-acetylglucosamine pyrophosphorylase / glucosamine-1-phosphate N-acetyltransferase: glmU.
Step 5: UDP-N-acetyl-alpha-D-glucosamine => UDP-N-acetyl-3-(1-carboxyvinyl)-D-glucosamine. Phosphoenolpyruvate + UDP-N-acetyl-alpha-D-glucosamine <=> UDP-N-acetyl-3-(1-carboxyvinyl)-D-glucosamine + Orthophosphate (R00660, EC 2.5.1.7). Catalysed by UDP-N-acetylglucosamine 1-carboxyvinyltransferase: murA (SKTS_04170).
Step 6: UDP-N-acetyl-3-(1-carboxyvinyl)-D-glucosamine => UDP-N-acetylmuramate. UDP-N-acetylmuramate + NAD+ <=> UDP-N-acetyl-3-(1-carboxyvinyl)-D-glucosamine + NADH + H+ (R03191, EC 1.3.1.98). Catalysed by UDP-N-acetylmuramate dehydrogenase: murB (SKTS_03540). Alternatively: UDP-N-acetylmuramate + NADP+ <=> UDP-N-acetyl-3-(1-carboxyvinyl)-D-glucosamine + NADPH + H+ (R03192, EC 1.3.1.98). Catalysed by UDP-N-acetylmuramate dehydrogenase: murB.

Reaction sequence 2:
Step 1: Sedoheptulose 7-phosphate <=> D-glycero-beta-D-manno-Heptose 7-phosphate (R05645, EC 5.3.1.28). Catalysed by D-sedoheptulose 7-phosphate isomerase: gmhA (SKTS_01300).
Step 2: D-glycero-beta-D-manno-Heptose 7-phosphate => D-glycero-beta-D-manno-Heptose 1,7-bisphosphate. ATP + D-glycero-beta-D-manno-Heptose 7-phosphate <=> ADP + D-glycero-beta-D-manno-Heptose 1,7-bisphosphate (R05646, EC 2.7.1.167). Catalysed by D-glycero-beta-D-manno-heptose-7-phosphate kinase: waaE (SKTS_07150).
Step 3: D-glycero-beta-D-manno-Heptose 1,7-bisphosphate => D-glycero-beta-D-manno-Heptose 1-phosphate. D-glycero-beta-D-manno-Heptose 1,7-bisphosphate + H2O <=> D-glycero-beta-D-manno-Heptose 1-phosphate + Orthophosphate (R05647, EC 3.1.3.82). Catalysed by D-glycero-D-manno-heptose 1,7-bisphosphate phosphatase: SKTS_05140.
Step 4: D-glycero-beta-D-manno-Heptose 1-phosphate => ADP-D-glycero-beta-D-manno-heptose. ATP + D-glycero-beta-D-manno-Heptose 1-phosphate <=> Diphosphate + ADP-D-glycero-beta-D-manno-heptose (R05644, EC 2.7.7.70). Catalysed by D-glycero-beta-D-manno-heptose 1-phosphate adenylyltransferase: SKTS_01280.
Step 5: ADP-D-glycero-beta-D-manno-heptose <=> ADP-L-glycero-beta-D-manno-heptose (R05176, EC 5.1.3.20). Catalysed by ADP-L-glycero-D-manno-heptose 6-epimerase: hldD (SKTS_07140).

Reaction sequence 3:
Step 1: D-Ribulose 5-phosphate => D-Arabinose 5-phosphate. D-Arabinose 5-phosphate <=> D-Ribulose 5-phosphate (R01530, EC 5.3.1.13). Catalysed by arabinose-5-phosphate isomerase: SKTS_33370.
Step 2: D-Arabinose 5-phosphate => 3-Deoxy-D-manno-octulosonate 8-phosphate. 3-Deoxy-D-manno-octulosonate 8-phosphate + Orthophosphate <=> Phosphoenolpyruvate + D-Arabinose 5-phosphate + H2O (R03254, EC 2.5.1.55). Catalysed by 2-dehydro-3-deoxyphosphooctonate aldolase (KDO 8-P synthase): kdsA1 (SKTS_16210).
Step 3: 3-Deoxy-D-manno-octulosonate 8-phosphate => 3-Deoxy-D-manno-octulosonate. 3-Deoxy-D-manno-octulosonate 8-phosphate + H2O <=> 3-Deoxy-D-manno-octulosonate + Orthophosphate (R03350, EC 3.1.3.45). Catalysed by 3-deoxy-D-manno-octulosonate 8-phosphate phosphatase (KDO 8-P phosphatase): SKTS_33380.
Step 4: 3-Deoxy-D-manno-octulosonate => CMP-3-deoxy-D-manno-octulosonate. CTP + 3-Deoxy-D-manno-octulosonate <=> Diphosphate + CMP-3-deoxy-D-manno-octulosonate (R03351, EC 2.7.7.38). Catalysed by 3-deoxy-manno-octulosonate cytidylyltransferase (CMP-KDO synthetase): kdsB (SKTS_11770).

Reaction sequence 4:
Step 1: D-Glucose 1-phosphate => dTDP-glucose. dTTP + D-Glucose 1-phosphate <=> Diphosphate + dTDP-glucose (R02328, EC 2.7.7.24). Catalysed by glucose-1-phosphate thymidylyltransferase: rmlA (SKTS_36200).
Step 2: dTDP-glucose => dTDP-4-oxo-6-deoxy-D-glucose. dTDP-glucose <=> dTDP-4-oxo-6-deoxy-D-glucose + H2O (R06513, EC 4.2.1.46). Catalysed by dTDP-glucose 4,6-dehydratase: rmlB (SKTS_36220).
Step 3: dTDP-4-oxo-6-deoxy-D-glucose <=> dTDP-4-dehydro-beta-L-rhamnose (R06514, EC 5.1.3.13). Catalysed by dTDP-4-dehydrorhamnose 3,5-epimerase: rfbC-2_1 (SKTS_36060), rfbC-2_2 (SKTS_36190).
Step 4: dTDP-4-dehydro-beta-L-rhamnose => dTDP-L-rhamnose. dTDP-L-rhamnose + NADP+ <=> dTDP-4-dehydro-beta-L-rhamnose + NADPH + H+ (R02777, EC 1.1.1.133). Catalysed by dTDP-4-dehydrorhamnose reductase: SKTS_36180.

Reaction sequence 5:
Step 1: UDP-N-acetyl-alpha-D-glucosamine => UDP-N-acetyl-2-amino-2-deoxy-D-glucuronate. UDP-N-acetyl-alpha-D-glucosamine + 2 NAD+ + H2O <=> UDP-N-acetyl-2-amino-2-deoxy-D-glucuronate + 2 NADH + 2 H+ (R00421, EC 1.1.1.136). Catalysed by UDP-N-acetyl-D-glucosamine/UDP-N-acetyl-D-galactosamine dehydrogenase: capL (SKTS_14420).
Step 2: UDP-N-acetyl-2-amino-2-deoxy-D-glucuronate <=> UDP-N-acetyl-D-galactosaminuronic acid (R08706, EC 5.1.3.45). Catalysed by UDP-N-acetylglucosamine/UDP-N-acetyl-alpha-D-glucosaminouronate 4-epimerase: SKTS_14410.
Step 3: From the substrate of step 1: UDP-N-acetyl-alpha-D-glucosamine <=> UDP-N-acetyl-D-galactosamine (R00418, EC 5.1.3.7). Catalysed by UDP-N-acetylglucosamine/UDP-N-acetyl-alpha-D-glucosaminouronate 4-epimerase: SKTS_14410.
Step 4: UDP-N-acetyl-D-galactosamine => UDP-N-acetyl-D-galactosaminuronic acid. UDP-N-acetyl-D-galactosamine + 2 NAD+ + H2O <=> UDP-N-acetyl-D-galactosaminuronic acid + 2 NADH + 2 H+ (R06894, EC 1.1.1.-). Catalysed by UDP-N-acetyl-D-glucosamine/UDP-N-acetyl-D-galactosamine dehydrogenase: capL.

Reaction sequence 6:
Step 1: 1,6-Anhydro-N-acetyl-beta-muramate => N-Acetylmuramic acid 6-phosphate. ATP + 1,6-Anhydro-N-acetyl-beta-muramate + H2O <=> ADP + N-Acetylmuramic acid 6-phosphate (R12755, EC 2.7.1.170). Catalysed by anhydro-N-acetylmuramic acid kinase: anmK (SKTS_03960).
Step 2: N-Acetylmuramic acid 6-phosphate => N-Acetylmuramate. N-Acetylmuramic acid 6-phosphate + H2O <=> N-Acetylmuramate + Orthophosphate (R11785, EC 3.1.3.105). Catalysed by N-acetyl-D-muramate 6-phosphate phosphatase: SKTS_07700.
Step 3: N-Acetylmuramate => N-Acetylmuramic acid alpha-1-phosphate. N-Acetylmuramate + ATP <=> N-Acetylmuramic acid alpha-1-phosphate + ADP (R11024, EC 2.7.1.221). Catalysed by N-acetylmuramate 1-kinase: SKTS_05040.
Step 4: N-Acetylmuramic acid alpha-1-phosphate => UDP-N-acetylmuramate. N-Acetylmuramic acid alpha-1-phosphate + UTP <=> UDP-N-acetylmuramate + Diphosphate (R11025, EC 2.7.7.99). Catalysed by N-acetyl-alpha-D-muramate 1-phosphate uridylyltransferase: SKTS_05030.

Reaction sequence 7:
Step 1: alpha-D-Glucose => alpha-D-Glucose 6-phosphate. ATP + alpha-D-Glucose <=> ADP + alpha-D-Glucose 6-phosphate (R01786, EC 2.7.1.2). Catalysed by glucokinase: glk (SKTS_16840).
Step 2: alpha-D-Glucose 6-phosphate => D-Glucose 1-phosphate. D-Glucose 1-phosphate <=> alpha-D-Glucose 6-phosphate (R00959, EC 5.4.2.2). Catalysed by phosphoglucomutase: SKTS_27860; phosphomannomutase / phosphoglucomutase: pgm (SKTS_11920).
Step 3: D-Glucose 1-phosphate => UDP-glucose. UTP + D-Glucose 1-phosphate <=> Diphosphate + UDP-glucose (R00289, EC 2.7.7.9). Catalysed by UTP--glucose-1-phosphate uridylyltransferase: galU-1_1 (SKTS_21630), galU-1_2 (SKTS_23180).

Reaction sequence 8:
Step 1: D-Fructose 6-phosphate <=> D-Mannose 6-phosphate. D-Mannose 6-phosphate <=> D-Fructose 6-phosphate (R00772, EC 5.3.1.8). Catalysed by mannose-1-phosphate guanylyltransferase / mannose-6-phosphate isomerase: pslB (SKTS_14360), wbpW (SKTS_36150).
Step 2: D-Mannose 6-phosphate <=> D-Mannose 1-phosphate (R01818, EC 5.4.2.8). Catalysed by phosphomannomutase / phosphoglucomutase: pgm.
Step 3: D-Mannose 1-phosphate => GDP-mannose. GTP + D-Mannose 1-phosphate <=> Diphosphate + GDP-mannose (R00885, EC 2.7.7.13). Catalysed by mannose-1-phosphate guanylyltransferase / mannose-6-phosphate isomerase: pslB, wbpW.

Reaction sequence 9:
Step 1: GDP-mannose => GDP-4-dehydro-6-deoxy-D-mannose. GDP-mannose <=> GDP-4-dehydro-6-deoxy-D-mannose + H2O (R00888, EC 4.2.1.47). Catalysed by GDPmannose 4,6-dehydratase: gmd (SKTS_36160).
Step 2: GDP-4-dehydro-6-deoxy-D-mannose => GDP-6-deoxy-D-mannose. GDP-6-deoxy-D-mannose + NAD+ <=> GDP-4-dehydro-6-deoxy-D-mannose + NADH + H+ (R03397, EC 1.1.1.281). Catalysed by GDP-4-dehydro-6-deoxy-D-mannose reductase: rmd (SKTS_36170). Alternatively: GDP-6-deoxy-D-mannose + NADP+ <=> GDP-4-dehydro-6-deoxy-D-mannose + NADPH + H+ (R03399, EC 1.1.1.281). Catalysed by GDP-4-dehydro-6-deoxy-D-mannose reductase: rmd.

Reaction sequence 10:
Step 1: UDP-glucose => UDP-glucuronate. UDP-glucose + H2O + 2 NAD+ <=> UDP-glucuronate + 2 NADH + 2 H+ (R00286, EC 1.1.1.22). Catalysed by UDPglucose 6-dehydrogenase: udg2 (SKTS_07160).
Step 2: UDP-glucuronate <=> UDP-D-galacturonate (R01385, EC 5.1.3.6). Catalysed by UDP-glucuronate 4-epimerase: uge (SKTS_01050).

Reaction sequence 11 (genes listed for only part of it):
Step 1: Sedoheptulose 7-phosphate <=> D-glycero-alpha-D-manno-Heptose 7-phosphate (R09769, EC 5.3.1.28). Catalysed by D-sedoheptulose 7-phosphate isomerase: gmhA.
Step 2: D-glycero-alpha-D-manno-Heptose 7-phosphate => D-glycero-alpha-D-manno-Heptose 1,7-bisphosphate. Reaction R09770.
Step 3: D-glycero-alpha-D-manno-Heptose 1,7-bisphosphate => D-glycero-alpha-D-manno-Heptose 1-phosphate. D-glycero-alpha-D-manno-Heptose 1,7-bisphosphate + H2O <=> D-glycero-alpha-D-manno-Heptose 1-phosphate + Orthophosphate (R09771, EC 3.1.3.83). Catalysed by D-glycero-D-manno-heptose 1,7-bisphosphate phosphatase: SKTS_05140.
Step 4: D-glycero-alpha-D-manno-Heptose 1-phosphate => GDP-D-glycero-alpha-D-manno-heptose. Reaction R09772.

Reaction sequence 12 (genes listed for only part of it):
Step 1: D-Glucose 1-phosphate => CDP-glucose. CTP + D-Glucose 1-phosphate <=> Diphosphate + CDP-glucose (R00956, EC 2.7.7.33). Catalysed by glucose-1-phosphate cytidylyltransferase: rfbF (SKTS_36080).
Step 2: CDP-glucose => CDP-4-dehydro-6-deoxy-D-glucose. CDP-glucose <=> CDP-4-dehydro-6-deoxy-D-glucose + H2O (R02426, EC 4.2.1.45). Catalysed by CDP-glucose 4,6-dehydratase: rfbG (SKTS_36070).
Step 3: CDP-4-dehydro-6-deoxy-D-glucose => CDP-4-dehydro-3,6-dideoxy-D-glucose. Reaction R03391 or R03392.
Step 4: CDP-4-dehydro-3,6-dideoxy-D-glucose => CDP-abequose. Reaction R08711.

Further reactions:
UDP-N-acetyl-alpha-D-glucosamine <=> UDP-N-acetyl-D-mannosamine (R00420, EC 5.1.3.14). Catalysed by UDP-N-acetylglucosamine 2-epimerase (non-hydrolysing): SKTS_14840.
UDP-glucose <=> UDP-alpha-D-galactose (R00291, EC 5.1.3.2). Catalysed by UDP-glucose 4-epimerase: SKTS_14550.
D-Glucose 1-phosphate => ADP-glucose. ATP + D-Glucose 1-phosphate <=> Diphosphate + ADP-glucose (R00948, EC 2.7.7.27). Catalysed by glucose-1-phosphate adenylyltransferase: glgC (SKTS_19730).
alpha-D-Glucose 6-phosphate <=> D-Fructose 6-phosphate (R13199, EC 5.3.1.9). Catalysed by glucose-6-phosphate isomerase: pgi (SKTS_19710).
N-Acetyl-D-glucosamine => N-Acetyl-alpha-D-glucosamine 1-phosphate. N-Acetyl-D-glucosamine + ATP <=> N-Acetyl-alpha-D-glucosamine 1-phosphate + ADP (R08968, EC 2.7.1.162, 2.7.1.-). Catalysed by N-acetylmuramate 1-kinase: SKTS_05040.
D-Fructose => D-Fructose 6-phosphate. ATP + D-Fructose <=> ADP + D-Fructose 6-phosphate (R00760, EC 2.7.1.4). Catalysed by fructokinase: SKTS_28910.

This pathway is Biosynthesis of nucleotide sugars - Sulfurimicrobium lacus skT11.
KEGG pathway slac01250
Class: Pathway map

Modules complete in this genome:
CMP-KDO biosynthesis, ribulose-5P => CMP-KDO (M00063)
ADP-LDmanHep biosynthesis, sedoheptulose-7P => ADP-LDmanHep (M00064)
UDP-Glc biosynthesis, Glc => UDP-Glc (M00549)
dTDP-L-Rha biosynthesis, Glc-1P => dTDP-L-Rha (M00793)
UDP-GlcNAc biosynthesis, prokaryotes, Fru-6P => UDP-GlcNAc (M00909)
UDP-MurNAc biosynthesis, Fru-6P => UDP-MurNAc (M00995)
UDP-GalNAcA biosynthesis, UDP-GlcNAc => UDP-GalNAcA (M01036)
UDP-GlcA/GalA biosynthesis, UDP-Glc => UDP-GlcA => UDP-GalA (M00999)
UDP-MurNAc biosynthesis, anhMurNAc => UDP-MurNAc (M00996)
GDP-Man biosynthesis, Fru-6P => GDP-Man (M01000)
GDP-D-Rha biosynthesis, GDP-Man => GDP-D-Rha (M01018)
